E. coli iJR904 (bioasp/meneco-pp), a genome-scale metabolic model of an organism or community that the file does not name: subsystems with one or two reactions
The model file names no subsystems; reactions are grouped by the subsystem or pathway that their identifiers have in BiGG, VMH, KEGG or MetaCyc, so a group may be only a fragment of its pathway.

1. 3-oxoadipyl-CoA thiolase, EC 2.3.1.16, 2.3.1.174
   CoA + 3-Oxoadipyl-CoA => Succinyl-CoA + Acetyl-CoA  (cytosol)
Subsystem: Benzoate degradation

1. Aconitate isomerase (spontaneous), EC 5.3.3.7
   acon-T <=> acon-C  (cytosol)
2. Trans-aconitate methyltransferase, EC 2.1.1.144
   acon-T + S-Adenosyl-L-methionine => E-3-carboxy-2-pentenedioate 6-methyl ester + S-Adenosyl-L-homocysteine  (cytosol)
Subsystem: Alternate Carbon

1. ATP maintenance requirement, EC 3.6.1.15, 3.6.1.3, 3.6.1.5
   ATP C10H12N5O13P3 + H2O => ADP C10H12N5O10P2 + H+ + Phosphate  (cytosol)
Subsystem: Biomass and maintenance functions

1. Betaine-aldehyde dehydrogenase, EC 1.2.1.8
   Betaine aldehyde + H2O + NADP+ => 2 H+ + NADPH + Glycine betaine  (cytosol)
Subsystem: Alternate Carbon and Nitrogen source, Amines and Polyamines Metabolism

1. Catalase, EC 1.11.1.21, 1.11.1.6
   2 Hydrogen peroxide => 2 H2O + O2  (cytosol)
2. Superoxide dismutase, EC 1.15.1.1
   2 H+ + 2 Superoxide anion => Hydrogen peroxide + O2  (cytosol)
Subsystem: ROS Detoxification

1. Choline dehydrogenase, EC 1.1.1, 1.1.1.1
   Choline C5H14NO + NAD+ => Betaine aldehyde + H+ + NADH  (cytosol)
Subsystem: Other Amino Acid Metabolism

1. Cyanide sulfurtransferase, EC 2.8.1.1
   Hydrogen cyanide + Thiosulfate => Sulfite + Thiocyanate + H+  (cytosol)
Subsystem: Sulfite metabolism

1. Glutathione peridoxase, EC 1.11.1.9
   2 Reduced glutathione + Hydrogen peroxide => 2 H2O + Oxidized glutathione  (cytosol)
Subsystem: Glutathione metabolism

1. HCO3 equilibration reaction, EC 4.2.1.1
   CO2 + H2O <=> H+ + Bicarbonate  (cytosol)
Subsystem: Butanoate metabolism

1. ICHORSi
   Chorismate => Isochorismate  (cytosol)
Subsystem: Ubiquinone and other terpenoid-quinone biosynthesis

1. PPK2r
   ATP C10H12N5O13P3 + Diphosphate <=> ADP C10H12N5O10P2 + Inorganic triphosphate  (cytosol)
2. PPKr
   ATP C10H12N5O13P3 + Phosphate <=> ADP C10H12N5O10P2 + Diphosphate  (cytosol)
Subsystem: Respiration

1. Selenophosphate synthase, EC 2.7.9.3
   ATP C10H12N5O13P3 + H2O + Selenide => Selenophosphate + Phosphate + AMP C10H12N5O7P  (cytosol)
Subsystem: Selenoamino acid metabolism

1. SULRi
   5 H+ + 3 NADPH + Sulfite => Hydrogen sulfide + 3 NADP+ + 3 H2O  (cytosol)
Subsystem: Sulfur metabolism

1. Hydrogen peroxide reductase (thioredoxin), EC 1.11.1.15, 1.11.1.16
   Hydrogen peroxide + Reduced thioredoxin => 2 H2O + Oxidized thioredoxin  (cytosol)
Subsystem: Cofactor and Prosthetic Group Metabolism

1. THRA2i
   athr-L => Acetaldehyde + Glycine  (cytosol)
2. THRAi
   thr-L => Acetaldehyde + Glycine  (cytosol)
Subsystem: Glycine, serine, alanine, and threonine metabolism

1. Uricase, EC 1.7.3.3
   2 H2O + O2 + Urate C5H4N4O3 => CO2 + Hydrogen peroxide + Allantoin  (cytosol)
Subsystem: Nucleotides and nucleic acids